GEM_coregenes_L_reuteri_in_MRS (Wannesvb/2025_GEMS_syncom_vagina): Murein Recycling
Organism: an organism or community that the file does not name
3 reactions and 2 genes.
The model file names no subsystems; reactions are grouped by the subsystem or pathway that their identifiers have in BiGG, VMH, KEGG or MetaCyc, so a group may be only a fragment of its pathway.

1. Murein D,D-endopeptidase (murein4px4p) (periplasm)
   H2O + Two disacharide linked murein units, tetrapeptide corsslinked tetrapeptide (A2pm->D-ala) (middle of chain) => Two linked disacharide tetrapeptide murein units (uncrosslinked, middle of chain)  (periplasm)
   Genes: GCF_020784315_1_ASM2078431v1_protein_faa_WP_003675714_1

2. Murein lytic transglycosylase (murein4p4p) (periplasm)
   Two linked disacharide tetrapeptide murein units (uncrosslinked, middle of chain) => 2 N-Acetyl-D-glucosamine(anhydrous)N-Acetylmuramyl-tetrapeptide  (periplasm)
   Genes: GCF_020785735_1_ASM2078573v1_protein_faa_WP_123835317_1

3. N-Acetyl-D-glucosamine(anhydrous)N-Acetylmuramyl-tetrapeptide amidase (periplasm)
   N-Acetyl-D-glucosamine(anhydrous)N-Acetylmuramyl-tetrapeptide + H2O => L-alanine-D-glutamate-meso-2,6-diaminoheptanedioate-D-alanine + N-Acetyl-D-glucosamine(anhydrous)N-Acetylmuramic acid  (periplasm)

Genes: GCF_020784315_1_ASM2078431v1_protein_faa_WP_003675714_1, GCF_020785735_1_ASM2078573v1_protein_faa_WP_123835317_1